One subsystem of AGORA2 Helicobacter pylori Hp238, a genome-scale metabolic model of Helicobacter pylori Hp238, version 2.01: 10 reactions and 9 genes.
Reactions are grouped by the subsystem they have in other AGORA2 strains.

1. aspartate kinase, irreversible
   L-aspartate + ATP → 4-Phospho-L-aspartate + ADP  (cytoplasm)
   Genes: Helicobacter_pylori_Hp238__.RAST.CDS.1250

2. aspartate-semialdehyde dehydrogenase, EC 1.2.1.11
   L-Aspartate 4-semialdehyde + NADP+ + phosphate ⇌ 4-Phospho-L-aspartate + H+ + NADPH  (cytoplasm)
   Genes: Helicobacter_pylori_Hp238__.RAST.CDS.1210
   MetaNetX MNXR832

3. homoserine dehydrogenase (NADH), EC 1.1.1.3
   L-homoserine + NAD+ ⇌ L-Aspartate 4-semialdehyde + H+ + NADH  (cytoplasm)
   Genes: Helicobacter_pylori_Hp238__.RAST.CDS.885
   MetaNetX MNXR3044

4. homoserine dehydrogenase (NADPH), EC 1.1.1.3
   L-homoserine + NADP+ ⇌ L-Aspartate 4-semialdehyde + H+ + NADPH  (cytoplasm)
   Genes: Helicobacter_pylori_Hp238__.RAST.CDS.885
   MetaNetX MNXR3045

5. homoserine kinase, EC 2.7.1.39
   ATP + L-homoserine → ADP + H+ + O-phosphonato-L-homoserine(2-)  (cytoplasm)
   Genes: Helicobacter_pylori_Hp238__.RAST.CDS.455
   Rhea 13988; KEGG R01771; MetaNetX MNXR100737

6. Threonine Synthase, EC 4.2.3.1
   H2O + O-phosphonato-L-homoserine(2-) → phosphate + L-threonine  (cytoplasm)
   Genes: Helicobacter_pylori_Hp238__.RAST.CDS.122
   KEGG R01466; MetaNetX MNXR104846

7. 3-Phospho-D-glycerateNAD+ 2-oxidoreductase, EC 1.1.1.95
   3-Phospho-D-glycerate + NAD+ ⇌ 3-phosphonatooxypyruvate(3-) + H+ + NADH  (cytoplasm)
   Genes: Helicobacter_pylori_Hp238__.RAST.CDS.1078
   MetaNetX MNXR4184

8. Phosphoserine Transaminase, EC 2.6.1.52
   3-phosphonatooxypyruvate(3-) + L-glutamate → 2-Oxoglutarate + O-Phospho-L-serine  (cytoplasm)
   Genes: Helicobacter_pylori_Hp238__.RAST.CDS.785
   Rhea 14332; KEGG R04173; MetaNetX MNXR103225

9. Phosphoserine Phosphatase (L-Serine), EC 3.1.3.3
   H2O + O-Phospho-L-serine → phosphate + L-serine  (cytoplasm)
   Genes: Helicobacter_pylori_Hp238__.RAST.CDS.746
   Rhea 21211; KEGG R00582; MetaNetX MNXR103260

10. Glycine Hydroxymethyltransferase, Reversible, EC 2.1.2.1
   L-serine + 5,6,7,8-Tetrahydrofolate ⇌ Glycine + H2O + 5,10-Methylenetetrahydrofolate  (cytoplasm)
   Genes: Helicobacter_pylori_Hp238__.RAST.CDS.213
   Rhea 15484; KEGG R00945; MetaNetX MNXR100142

Genes: Helicobacter_pylori_Hp238__.RAST.CDS.1210, Helicobacter_pylori_Hp238__.RAST.CDS.1250, Helicobacter_pylori_Hp238__.RAST.CDS.213, Helicobacter_pylori_Hp238__.RAST.CDS.885, Helicobacter_pylori_Hp238__.RAST.CDS.455, Helicobacter_pylori_Hp238__.RAST.CDS.1078, Helicobacter_pylori_Hp238__.RAST.CDS.785, Helicobacter_pylori_Hp238__.RAST.CDS.746, Helicobacter_pylori_Hp238__.RAST.CDS.122

Subsystem: Glycine, serine, alanine, and threonine metabolism